Vitamin B6 metabolism in Helicobacter pylori UM037
Subsystem of AGORA2 Helicobacter pylori UM037, a genome-scale metabolic model of Helicobacter pylori UM037, version 2.01. It holds 12 reactions and 13 genes.
Reactions are grouped by the subsystem they have in other AGORA2 strains.

reaction | equation | compartment | EC | gene rule | PMID
Erythrose 4-phosphate dehydrogenase | D-Erythrose 4-phosphate + Water + Nicotinamide adenine dinucleotide <=> 4-Phospho-D-erythronate + 2 proton + Nicotinamide adenine dinucleotide - reduced | cytoplasm | 1.2.1.72 | 1321939.6.353.peg or 1321939.6.899.peg | -
Erythronate 4-phosphate (4per) dehydrogenase | 4-Phospho-D-erythronate + Nicotinamide adenine dinucleotide <=> proton + Nicotinamide adenine dinucleotide - reduced + 2-Oxo-3-hydroxy-4-phosphobutanoate | cytoplasm | 1.1.1.290 | 1321939.6.1431_4.peg or 1321939.6.1681_4.peg | -
O-Phospho-4-hydroxy-L-threonine:2-oxoglutarate aminotransferase | L-glutamate + 2-Oxo-3-hydroxy-4-phosphobutanoate <=> 2-Oxoglutarate + O-Phospho-4-hydroxy-L-threonine | cytoplasm | 2.6.1.52 | 1321939.6.1278.peg | -
4-Hydroxy-L-threonine synthase | Water + O-Phospho-4-hydroxy-L-threonine => 4-Hydroxy-L-threonine + hydrogenphosphate | cytoplasm | 4.2.3.1 | N198_RS12540 or WP_015644713.1 | -
NAD-dependent threonine 4-phosphate dehydrogenase | Nicotinamide adenine dinucleotide + O-Phospho-4-hydroxy-L-threonine <=> 2-Amino-3-oxo-4-phosphonooxybutyrate + proton + Nicotinamide adenine dinucleotide - reduced | cytoplasm | 1.1.1.262 | 1321939.6.49_6.peg | -
4-hydroxythreonine-4-phosphate dehydrogenase | 2-Amino-3-oxo-4-phosphonooxybutyrate + proton => 3-Amino-2-oxopropyl phosphate + Carbon dioxide | cytoplasm | 1.1.1.262 | WP_015643493.1 or N198_RS15715 | -
pyridoxine 5-phosphate synthase | 3-Amino-2-oxopropyl phosphate + 1-deoxy-D-xylulose 5-phosphate => 2 Water + proton + Pyridoxine 5-phosphate + hydrogenphosphate | cytoplasm | 2.6.99.2 | 1321939.6.50.peg | -
4-(phosphonooxy)threonine:NAD oxidoreductase | Nicotinamide adenine dinucleotide + O-Phospho-4-hydroxy-L-threonine <=> 3-Amino-2-oxopropyl phosphate + Carbon dioxide + Nicotinamide adenine dinucleotide - reduced | cytoplasm | - | N198_RS15715 or WP_015643493.1 | -
Pyridoxine biosynthesis glutamine amidotransferase | Glyceraldehyde 3-phosphate + L-glutamine + D-ribulose 5-phosphate(2-) => L-glutamate + 3 Water + proton + hydrogenphosphate + Pyridoxal 5-phosphate | cytoplasm | 2.4.2.- | - | -
Pyridoxamine Kinase | ATP + Pyridoxamine => ADP + proton + Pyridoxamine 5-phosphate | cytoplasm | 2.7.1.35 | WP_015644008.1 or N198_RS10045 | -
Pyridoxal Kinase | ATP + Pyridoxal => ADP + proton + Pyridoxal 5-phosphate | cytoplasm | 2.7.1.35 | WP_015644008.1 or N198_RS10045 | -
Pyridoxine Kinase | ATP + Pyridoxine => ADP + proton + Pyridoxine 5-phosphate | cytoplasm | 2.7.1.35 | N198_RS10045 or WP_015644008.1 | -